molybdenum cofactor biosynthesis in Mediterraneibacter massiliensis
Subsystem of 1720300.0 (lanl/friendlyNets), a genome-scale metabolic model of Mediterraneibacter massiliensis. It holds 4 reactions and 6 genes.
The model file names no subsystems; reactions are grouped by the subsystem or pathway that their identifiers have in BiGG, VMH, KEGG or MetaCyc, so a group may be only a fragment of its pathway.

1. rxn45425_c0, EC 4.1.99.22
   A(H2) + S-Adenosyl-L-methionine + GTP <=> 5'-Deoxyadenosine + an oxidized electron carrier + (8S)-3',8-cyclo-7,8-dihydroguanosine 5'-triphosphate + L-Methionine + H+  (cytosol)
   Genes: WP_242866621.1

2. rxn45996_c0, EC 4.6.1.17
   H2O + (8S)-3',8-cyclo-7,8-dihydroguanosine 5'-triphosphate <=> 8-amino-2,12,12-trihydroxy-4,4a,5a,6,9,10,11,11a,12,12a-decahydro-[1,3,2]dioxaphosphinino[4',5':5,6]pyrano[3,2-g]pteridine 2-oxide + PPi  (cytosol)
   Genes: WP_059068191.1

3. ATP:molybdopterin adenylyltransferase, EC 2.7.7.75
   Molybdopterin + ATP <=> PPi + 5'-O-{[({[(5aR,8R,9aR)-2-amino-4-oxo-6-sulfanyl-7-sulfido-3,5,5a,8,9a,10-hexahydro-4H-pyrano[3,2-g]pteridin-8-yl]methoxy}phosphinato)oxy]phosphinato}adenosine  (cytosol)
   Genes: WP_059068193.1 or WP_059070431.1

4. adenylyl-molybdopterin:molybdate molybdate transferase (AMP-forming), EC 2.10.1.1
   Molybdate + 5'-O-{[({[(5aR,8R,9aR)-2-amino-4-oxo-6-sulfanyl-7-sulfido-3,5,5a,8,9a,10-hexahydro-4H-pyrano[3,2-g]pteridin-8-yl]methoxy}phosphinato)oxy]phosphinato}adenosine + H+ => Mo-molybdopterin + H2O + AMP  (cytosol)
   Genes: WP_059068229.1 or WP_059070168.1

Genes: WP_242866621.1, WP_059068191.1, WP_059068229.1, WP_059070168.1, WP_059068193.1, WP_059070431.1